Path2Models BMID000000140439: Lysine degradation
Organism: Weeksella virosa (strain ATCC 43766 / DSM 16922 / JCM 21250 / NBRC 16016 / NCTC 11634 / CL345/78)
8 reactions and 13 genes.
The model assigns no subsystems; reactions are grouped by the KEGG pathway of their KEGG reaction, so a group may be only a fragment of its pathway. Arrows are two-way because the pipeline did not curate directions.

reaction | equation | compartment | EC | gene rule | PMID
MNXR341_i: Acetyl-CoA:acetyl-CoA C-acetyltransferase | CoA + acetoacetyl-CoA(4-) ⇌ 2 acetyl-CoA(4-) | intracellular | 2.3.1.16, 2.3.1.9 | Weevi_1938 | -
MNXR48472_i: 2-Oxoadipate:lipoamde 2-oxidoreductase(decarboxylating and acceptor-succinylating) | 2 H(+) + 2-oxoadipate(2-) + Enzyme N6-(lipoyl)lysine ⇌ CO(2) + [Dihydrolipoyllysine-residue succinyltransferase] S-glutaryldihydrolipoyllysine | intracellular | 1.2.4.2 | Weevi_0481 | -
MNXR15077_i: Glutaryl-CoA:dihydrolipoamide S-succinyltransferase | dihydrolipoylprotein + glutaryl-CoA(5-) ⇌ CoA + [Dihydrolipoyllysine-residue succinyltransferase] S-glutaryldihydrolipoyllysine | intracellular | 2.3.1.61 | Weevi_0480 or Weevi_0717 | -
MNXR58248_i: Glutaryl-CoA:(acceptor) 2,3-oxidoreductase (decarboxylating) | CO(2) + crotonoyl-CoA(4-) + a reduced electron-transfer flavoprotein ⇌ Electron-transferring flavoprotein + glutaryl-CoA(5-) | intracellular | 1.3.8.6, 1.3.99.7 | Weevi_0197 or Weevi_2015 | -
MNXR1863_i: (S)-3-Hydroxybutanoyl-CoA hydro-lyase | H2O + crotonoyl-CoA(4-) ⇌ (S)-3-hydroxybutanoyl-CoA(4-) | intracellular | 4.2.1.-, 4.2.1.116, 4.2.1.17, 4.2.1.55 | Weevi_0926 or MetaCyc_GHXX_958_MONOMER | -
MNXR2899_i: (S)-3-Hydroxybutanoyl-CoA:NAD+ oxidoreductase | H(+) + NADH(2-) + acetoacetyl-CoA(4-) ⇌ (S)-3-hydroxybutanoyl-CoA(4-) + NAD(+) | intracellular | 1.1.1.157, 1.1.1.211, 1.1.1.35 | Weevi_0400 or Weevi_1183 | -
MNXR6959_i: 4-Trimethylammoniobutanal:NAD+ 1-oxidoreductase | H2O + NAD(+) + 4-trimethylammoniobutanal ⇌ 2 H(+) + NADH(2-) + 4-(trimethylammonio)butanoate | intracellular | 1.2.1.3, 1.2.1.47 | Weevi_0196 or Weevi_R0033 | -
MNXR5503_i: L-2-Aminoadipate-6-semialdehyde:NADP+ 6-oxidoreductase | H2O + allysine zwitterion + NADP(+) ⇌ 2 H(+) + L-2-aminoadipate + NADPH | intracellular | 1.2.1.31 | MetaCyc_GHXX_197_MONOMER | -

Genes: Weevi_0400, Weevi_1183, Weevi_1938, Weevi_0481, Weevi_0197, Weevi_2015, Weevi_0196, Weevi_R0033, Weevi_0480, Weevi_0717, Weevi_0926, MetaCyc_GHXX_958_MONOMER, MetaCyc_GHXX_197_MONOMER